SRR9222483.asm1 (Gibbons-Lab/2021_microbiome_course_data): Alginate biosynthesis
Organism: an organism or community that the file does not name
4 reactions and 2 genes.
The model file names no subsystems; reactions are grouped by the subsystem or pathway that their identifiers have in BiGG, VMH, KEGG or MetaCyc, so a group may be only a fragment of its pathway.

- GDP-D-mannose + H2O + 2 NAD+ -> GDP D mannuronate + 3 H+ + 2 NADH in the cytosol. GDP mannose 6 dehydrogenase, encoded by k141_52_28.
- 5 GDP D mannuronate [cytosol] + H2O [cytosol] -> 5 GDP [cytosol] + 5 H+ [periplasm] + Prealginate KT2440 beta 1 4 linked copolymers of beta D mannuronic acid 5 units [periplasm]. Prealginate biosynthesis from KT2440, no gene assigned.
- 5 Acetyl-CoA [cytosol] + Prealginate KT2440 beta 1 4 linked copolymers of beta D mannuronic acid 5 units [periplasm] -> Alginate 5 units of D mannuronate completelly acetylated [periplasm] + 5 CoA [cytosol]. O Acetylation of Alginate  5 units   acetyl coa dependent, encoded by k141_72_48.
- Alginate 5 units of D mannuronate completelly acetylated [periplasm] -> Alginate 5 units of D mannuronate completelly acetylated [extracellular space]. Alginate secretion  AlgE dependent, no gene assigned.